Pentose phosphate pathway in Olsenella profusa F0195
Subsystem of EMBL GEMs Olsenella profusa F0195, a genome-scale metabolic model of Olsenella profusa F0195. It holds 9 reactions and 14 genes.
The model file names no subsystems; reactions are grouped by the subsystem or pathway that their identifiers have in BiGG, VMH, KEGG or MetaCyc, so a group may be only a fragment of its pathway.

- 2-Dehydro-3-deoxy-D-gluconate 6-phosphate => Glyceraldehyde 3-phosphate + Pyruvate in the cytosol. 2-dehydro-3-deoxy-phosphogluconate aldolase (EC 4.1.2.55), encoded by WP_021725550.1 or WP_040652069.1 or WP_040652072.1.
- Glyceraldehyde 3-phosphate + Sedoheptulose 7-phosphate <=> D-Erythrose 4-phosphate + D-Fructose 6-phosphate in the cytosol. Transaldolase (EC 2.2.1.2), encoded by WP_021726363.1.
- Sedoheptulose 1,7-bisphosphate <=> Dihydroxyacetone phosphate + D-Erythrose 4-phosphate in the cytosol. Sedoheptulose 1,7-bisphosphate D-glyceraldehyde-3-phosphate-lyase (EC 4.1.2.13), encoded by WP_021726491.1 or WP_021726948.1.
- D-Erythrose 4-phosphate + D-Xylulose 5-phosphate <=> D-Fructose 6-phosphate + Glyceraldehyde 3-phosphate in the cytosol. Transketolase (EC 2.2.1.1), encoded by (WP_021726366.1 and WP_040651828.1) or (WP_021727382.1 and WP_040652656.1).
- Alpha-D-Ribose 5-phosphate + D-Xylulose 5-phosphate <=> Glyceraldehyde 3-phosphate + Sedoheptulose 7-phosphate in the cytosol. Transketolase (EC 2.2.1.1), encoded by (WP_021726366.1 and WP_040651828.1) or (WP_021727382.1 and WP_040652656.1).
- 6-Phospho-D-gluconate + NADP+ => CO2 + NADPH + D-Ribulose 5-phosphate in the cytosol. Phosphogluconate dehydrogenase (EC 1.1.1.44), encoded by WP_021725614.1.
- D-Ribulose 5-phosphate <=> D-Xylulose 5-phosphate in the cytosol. Ribulose 5-phosphate 3-epimerase (EC 5.1.3.1), encoded by WP_021727191.1 or WP_040650658.1.
- Alpha-D-Ribose 5-phosphate <=> D-Ribulose 5-phosphate in the cytosol. Ribose-5-phosphate isomerase (EC 5.3.1.6), encoded by WP_021725679.1.
- H2O + Sedoheptulose 1,7-bisphosphate => Phosphate + Sedoheptulose 7-phosphate in the cytosol. Sedoheptulose-bisphosphatase (EC 3.1.3.37), no gene assigned.